One subsystem of GCA_029023785.1 (dienerlab/2026_strain_course), a genome-scale metabolic model of an organism or community that the file does not name: 24 reactions and 2 genes.

1. Succinyl-CoA:acetyl-CoA C-acyltransferase, EC 2.3.1.16, 2.3.1.9
   CoA + 3-Oxoadipyl-CoA → Acetyl-CoA + Succinyl-CoA  (cytosol)
   Genes: CP118955_1_1578
   KEGG R00829; MetaNetX MNXR94967

2. Acetyl-CoA:acetyl-CoA C-acetyltransferase, EC 2.3.1.16, 2.3.1.9
   2 Acetyl-CoA ⇌ CoA + Acetoacetyl-CoA  (cytosol)
   Genes: CP118955_1_1578
   KEGG R00238; MetaNetX MNXR95194

3. acetyl-CoA:propanoyl-CoA 2-C-acetyltransferase, EC 2.3.1.16, 2.3.1.9
   Acetyl-CoA + Propionyl-CoA ⇌ CoA + 2-Methylacetoacetyl-CoA  (cytosol)
   Genes: CP118955_1_1578
   KEGG R00927; MetaNetX MNXR95195

4. butanoyl-CoA:acetyl-CoA C-butanoyltransferase, EC 2.3.1.16, 2.3.1.9
   Acetyl-CoA + Butyryl-CoA ⇌ CoA + 3-Oxohexanoyl-CoA  (cytosol)
   Genes: CP118955_1_1578
   KEGG R01177; MetaNetX MNXR95196

5. Octanoyl-CoA:acetyl-CoA C-acyltransferase, EC 2.3.1.16, 2.3.1.9
   Acetyl-CoA + Octanoyl-CoA ⇌ CoA + 3-Oxodecanoyl-CoA  (cytosol)
   Genes: CP118955_1_1578
   KEGG R03778; MetaNetX MNXR95198

6. myristoyl-CoA:acetylCoA C-myristoyltransferase, EC 2.3.1.16, 2.3.1.9
   Acetyl-CoA + Myristoyl-CoA ⇌ CoA + 3-Oxopalmitoyl-CoA  (cytosol)
   Genes: CP118955_1_1578
   KEGG R03991; MetaNetX MNXR95203

7. Decanoyl-CoA:acetyl-CoA C-acyltransferase, EC 2.3.1.16, 2.3.1.9
   Acetyl-CoA + Decanoyl-CoA ⇌ CoA + 3-Oxododecanoyl-CoA  (cytosol)
   Genes: CP118955_1_1578
   KEGG R04742; MetaNetX MNXR95200

8. Hexanoyl-CoA:acetyl-CoA C-acyltransferase, EC 2.3.1.16, 2.3.1.9
   Acetyl-CoA + Hexanoyl-CoA ⇌ CoA + 3-Oxooctanoyl-CoA  (cytosol)
   Genes: CP118955_1_1578
   KEGG R04747; MetaNetX MNXR109092

9. rxn03796, EC 2.3.1.16, 2.3.1.9
   CoA + Benzoyl acetyl-CoA ⇌ H+ + Acetyl-CoA + Benzoyl-CoA  (cytosol)
   Genes: CP118955_1_1578
   KEGG R05506; MetaNetX MNXR109642

10. Acyl-CoA:acetyl-CoA C-acyltransferase, EC 2.3.1.16, 2.3.1.9
   Acetyl-CoA + Acyl-CoA ⇌ CoA + 3-Oxoacyl-CoA  (cytosol)
   Genes: CP118955_1_1578
   KEGG R00391; MetaNetX MNXR100928

11. pyruvate ferredoxin oxidoreductase, EC 1.2.7.1
   H+ + CO2 + Acetyl-CoA + 2 Reducedferredoxin ⇌ Pyruvate + CoA + 2 Oxidizedferredoxin  (cytosol)

12. Lauroyl-CoA:acetyl-CoA C-acyltransferase, EC 2.3.1.16, 2.3.1.9
   Acetyl-CoA + Lauroyl-CoA ⇌ CoA + 3-Oxotetradecanoyl-CoA  (cytosol)
   Genes: CP118955_1_1578
   KEGG R03858; MetaNetX MNXR95201

13. rxn07681, EC 2.3.1.16, 2.3.1.9
   Acetyl-CoA + OPC6-CoA ⇌ CoA + 3-Oxo-OPC8-CoA  (cytosol)
   Genes: CP118955_1_1578
   KEGG R07891; MetaNetX MNXR111474

14. rxn07685, EC 2.3.1.16, 2.3.1.9
   Acetyl-CoA + OPC4-CoA ⇌ CoA + 3-Oxo-OPC6-CoA  (cytosol)
   Genes: CP118955_1_1578
   KEGG R07895; MetaNetX MNXR111478

15. rxn07689, EC 2.3.1.16, 2.3.1.9
   Acetyl-CoA + (+)-7-Isojasmonic acid CoA ⇌ CoA + 3-Oxo-OPC4-CoA  (cytosol)
   Genes: CP118955_1_1578
   KEGG R07899; MetaNetX MNXR111482

16. rxn07727, EC 2.3.1.16, 2.3.1.9
   Acetyl-CoA + (4Z,7Z,10Z,13Z,16Z,19Z)-Docosahexaenoyl-CoA ⇌ CoA + (6Z,9Z,12Z,15Z,18Z,21Z)-3-Oxotetracosahexa-6,9,12,15,18,21-enoyl-CoA  (cytosol)
   Genes: CP118955_1_1578
   KEGG R07937; MetaNetX MNXR111520

17. rxn07743, EC 2.3.1.16, 2.3.1.9
   Acetyl-CoA + (4Z,7Z,10Z,13Z,16Z)-Docosapentaenoyl-CoA ⇌ CoA + (6Z,9Z,12Z,15Z,18Z)-3-Oxotetracosapenta-6,9,12,15,18-enoyl-CoA  (cytosol)
   Genes: CP118955_1_1578
   KEGG R07953; MetaNetX MNXR111536

18. 7-methyl-3-oxo-6-octenoyl-CoA:acetyl-CoA C-acyltransferase, EC 2.3.1.16, 2.3.1.9
   CoA + 7-Methyl-3-oxo-6-octenoyl-CoA ⇌ Acetyl-CoA + 5-Methylhex-4-enoyl-CoA  (cytosol)
   Genes: CP118955_1_1578
   KEGG R08091; MetaNetX MNXR111670

19. 3-methylcrotonyl-CoA:acetyl-CoA C-acyltransferase, EC 2.3.1.16, 2.3.1.9
   CoA + 5-Methyl-3-oxo-4-hexenoyl-CoA ⇌ H+ + Acetyl-CoA + Dimethylacryloyl-CoA  (cytosol)
   Genes: CP118955_1_1578
   KEGG R08095; MetaNetX MNXR111674

20. (S)-3-Hydroxybutanoyl-CoA hydro-lyase, EC 4.2.1.55
   (S)-3-Hydroxybutyryl-CoA ⇌ H2O + Crotonyl-CoA  (cytosol)
   Genes: CP118955_1_1045
   KEGG R03026; MetaNetX MNXR97883

21. (3R)-3-Hydroxybutanoyl-CoA hydro-lyase, EC 4.2.1.55
   (R)-3-Hydroxybutanoyl-CoA ⇌ H2O + Crotonyl-CoA  (cytosol)
   Genes: CP118955_1_1045
   KEGG R03027; MetaNetX MNXR107898

22. rxn03874, EC 4.2.1.55
   H2O + H+ + Crotonyl-CoA ⇌ 3-Hydroxybutanoyl-CoA  (cytosol)
   Genes: CP118955_1_1045
   KEGG R05595; MetaNetX MNXR109706

23. acetyl-CoA C-acyltransferase, putative / 3-ketoacyl-CoA thiolase, putative, EC 2.3.1.16, 2.3.1.9
   CoA + 3alpha,7alpha-Dihydroxy-5beta-24-oxocholestanoyl-CoA → Propionyl-CoA + Chenodeoxyglycocholoyl-CoA  (cytosol)
   Genes: CP118955_1_1578

24. 3-ketoacyl-CoA thiolase, EC 2.3.1.16, 2.3.1.9
   CoA + 3-Oxostearoyl-CoA → H+ + Acetyl-CoA + Palmitoyl-CoA  (cytosol)
   Genes: CP118955_1_1578

Subsystem: pyruvate fermentation to hexanol (engineered)